Gut microbiome atlas model msp_0457: Selenocompound metabolism
Organism: Faecalibacterium prausnitzii 9 (metagenomic species pangenome msp_0457)
4 reactions.
The model file names no subsystems; reactions are grouped by the subsystem or pathway that their identifiers have in BiGG, VMH, KEGG or MetaCyc, so a group may be only a fragment of its pathway.

reaction | equation | compartment | EC | gene rule | PMID
Selenomethionine methanethiol-lyase (deaminating) | H2O + Selenomethionine ⇌ NH3 + 2-Oxobutyrate + Methaneselenol | cytosol | 4.4.1.11 | - | -
Selenocystathionine L-homocysteine-lyase (deaminating) | H2O + Selenocystathionine → NH3 + Pyruvate + Selenohomocysteine | cytosol | 4.4.1.8 | - | -
Hydrogen selenide:NADP+ oxidoreductase | 3 NADPH + 3 H+ + Selenite → 3 H2O + 3 NADP + Selenide | cytosol | 1.8.1.- | - | -
ATP:selenide, water phosphotransferase | H2O + ATP + Selenide ⇌ Phosphate + AMP + 2 H+ + Selenophosphate | cytosol | 2.7.9.3 | - | -